fwgem Ectocarpus sp6 SP: gluconeogenesis II (Methanobacterium thermoautotrophicum)
Organism: Ectocarpus
8 reactions and 37 genes.

- 2-phospho-D-glycerate <=> phosphoenolpyruvate + H2O in the cytosol. 2-Phospho-D-glycerate hydro-lyase, encoded by (Ecto_sp6_S_contig3_9117_1) or (Ecto_sp6_S_contig13_2699_1) or (Ecto_sp6_S_contig157_4334_1 and Ecto_sp6_S_contig237_7324_1).
- phosphoenolpyruvate + hydrogencarbonate => oxaloacetate + phosphate in the cytosol. phosphoenolpyruvate carboxylase, encoded by (Ecto_sp6_S_contig64_15309_1) or (Ecto_sp6_S_contig27_8229_1).
- H+ + phosphoenolpyruvate + ADP => pyruvate + ATP in the cytosol. ATP:pyruvate O2-phosphotransferase, encoded by (Ecto_sp6_S_contig33_9892_1) or (Ecto_sp6_S_contig22_6929_1) or (Ecto_sp6_S_contig12_2033_1) or (Ecto_sp6_S_contig13_2702_1).
- pyruvate + hydrogencarbonate + ATP => H+ + oxaloacetate + ADP + phosphate in the cytosol. Pyruvate:carbon-dioxide ligase (ADP-forming), encoded by Ecto_sp6_S_contig299_8751_1 and Ecto_sp6_S_contig5_13131_1.
- β-D-fructofuranose 1,6-bisphosphate <=> D-glyceraldehyde 3-phosphate + glycerone phosphate in the cytosol. 1,6-Diphosphofructose aldolase, encoded by (Ecto_sp6_S_contig39_11072_1) or (Ecto_sp6_S_contig64_15276_1) or (Ecto_sp6_S_contig9_18157_1) or (Ecto_sp6_S_contig27_8200_1) or (Ecto_sp6_S_contig23_7218_1) or (Ecto_sp6_S_contig10_429_1) or (Ecto_sp6_S_contig104_961_1) or (Ecto_sp6_S_contig41_11887_1) or (Ecto_sp6_S_contig115_1728_1).
- D-glyceraldehyde 3-phosphate <=> glycerone phosphate in the cytosol. D-Glyceraldehyde-3-phosphate ketol-isomerase, encoded by (Ecto_sp6_S_contig413_12010_1 and Ecto_sp6_S_contig5_13169_1) or (Ecto_sp6_S_contig43_12181_1) or (Ecto_sp6_S_contig71_16279_1) or (Ecto_sp6_S_contig5_13169_1) or (Ecto_sp6_S_contig413_12010_1).
- α-D-glucose 6-phosphate <=> β-D-fructofuranose 6-phosphate in the cytosol. beta-D-Glucose 6-phosphate ketol-isomerase, encoded by (Ecto_sp6_S_contig276_8315_1 and Ecto_sp6_S_contig8_16970_1) or (Ecto_sp6_S_contig171_5008_1 and Ecto_sp6_S_contig145_3831_1 and Ecto_sp6_S_contig291_8710_1) or (Ecto_sp6_S_contig145_3831_1 and Ecto_sp6_S_contig291_8710_1) or (Ecto_sp6_S_contig171_5008_1) or (Ecto_sp6_S_contig291_8709_1).
- hydrogencarbonate + H+ <=> CO2 + H2O in the cytosol. Carbonic acid hydro-lyase, encoded by (Ecto_sp6_S_contig11_1319_1) or (Ecto_sp6_S_contig33_9982_1) or (Ecto_sp6_S_contig5_13124_1) or (Ecto_sp6_S_contig47_12732_1) or (Ecto_sp6_S_contig47_12732_1 and Ecto_sp6_S_contig33_9982_1) or (Ecto_sp6_S_contig96_18633_1) or (Ecto_sp6_S_contig41_11969_1).

Genes: Ecto_sp6_S_contig3_9117_1, Ecto_sp6_S_contig13_2699_1, Ecto_sp6_S_contig157_4334_1, Ecto_sp6_S_contig237_7324_1, Ecto_sp6_S_contig39_11072_1, Ecto_sp6_S_contig64_15276_1, Ecto_sp6_S_contig9_18157_1, Ecto_sp6_S_contig27_8200_1, Ecto_sp6_S_contig23_7218_1, Ecto_sp6_S_contig10_429_1, Ecto_sp6_S_contig104_961_1, Ecto_sp6_S_contig41_11887_1, Ecto_sp6_S_contig115_1728_1, Ecto_sp6_S_contig64_15309_1, Ecto_sp6_S_contig27_8229_1, Ecto_sp6_S_contig33_9892_1, Ecto_sp6_S_contig22_6929_1, Ecto_sp6_S_contig12_2033_1, Ecto_sp6_S_contig13_2702_1, Ecto_sp6_S_contig276_8315_1, Ecto_sp6_S_contig8_16970_1, Ecto_sp6_S_contig171_5008_1, Ecto_sp6_S_contig145_3831_1, Ecto_sp6_S_contig291_8710_1, Ecto_sp6_S_contig291_8709_1, Ecto_sp6_S_contig299_8751_1, Ecto_sp6_S_contig5_13131_1, Ecto_sp6_S_contig11_1319_1, Ecto_sp6_S_contig33_9982_1, Ecto_sp6_S_contig5_13124_1, Ecto_sp6_S_contig47_12732_1, Ecto_sp6_S_contig96_18633_1, Ecto_sp6_S_contig41_11969_1, Ecto_sp6_S_contig413_12010_1, Ecto_sp6_S_contig5_13169_1, Ecto_sp6_S_contig43_12181_1, Ecto_sp6_S_contig71_16279_1